Pathway: Peroxisome - Mesorhizobium sp. M9A.F.Ca.ET.002.03.1.2
KEGG pathway mesm04146
Organism: Mesorhizobium sp. M9A.F.Ca.ET.002.03.1.2 (Prokaryotes > Bacteria > Alphaproteobacteria > Mesorhizobium)
Genes are placed on KEGG's reference pathway by orthology. The organism may not use every step.
Class: Cellular Processes > Transport and catabolism

Peroxisomes are essential organelles that play a key role in redox signalling and lipid homeostasis. They contribute to many crucial metabolic processes such as fatty acid oxidation, biosynthesis of ether lipids and free radical detoxification. The biogenesis of peroxisomes starts with the early peroxins PEX3, PEX16 and PEX19 and proceeds via several steps. The import of membrane proteins into peroxisomes needs PEX19 for recognition, targeting and insertion via docking at PEX3. Matrix proteins in the cytosol are recognized by peroxisomal targeting signals (PTS) and transported to the docking complex at the peroxisomal membrane. Peroxisomes' deficiencies lead to severe and often fatal inherited peroxisomal disorders (PD). PDs are usually classified in two groups. The first group is disorders of peroxisome biogenesis which include Zellweger syndrome, and the second group is single peroxisomal enzyme deficiencies.

Genes
EJ066_01235: CoA transferase [K01796; EC 5.1.99.4]
EJ066_10555: long-chain-fatty-acid--CoA ligase [K01897; EC 6.2.1.3]
EJ066_10830: NAD(+) diphosphatase [K03426; EC 3.6.1.22]
EJ066_07890: MCD, Malonyl-CoA decarboxylase MCD [K01578; EC 4.1.1.9]
EJ066_15765: MCD, Malonyl-CoA decarboxylase MCD [K01578; EC 4.1.1.9]
EJ066_21175: NADP-dependent isocitrate dehydrogenase [K00031; EC 1.1.1.42]
EJ066_29280: hydroxymethylglutaryl-CoA lyase [K01640; EC 4.1.3.4]
EJ066_15785: superoxide dismutase family protein [K04565; EC 1.15.1.1]
EJ066_18375: superoxide dismutase [K04564; EC 1.15.1.1]
